Nicotinate and nicotinamide metabolism in an organism or community that the file does not name
Subsystem of PSTv4_post_ensemble2 (gregmedlock/psy_recon), a genome-scale metabolic model of an organism or community that the file does not name. It holds 3 reactions and 3 genes.

1. NAD transhydrogenase (soluble), EC 1.6.1.1, 1.6.1.2
   NAD + NADPH <=> NADH + NADP  (cytosol)
   Genes: PSPTO_2106

2. nicotinamide-nucleotide adenylyltransferase, EC 2.7.7.1, 2.7.7.18
   Nicotinamide ribonucleotide + ATP <=> NAD + PPi  (cytosol)
   Genes: PSPTO_4828

3. NAPRTase, EC 6.3.4.21
   NAC + H+ + PRPP => Nicotinate ribonucleotide + PPi  (cytosol)
   Genes: PSPTO_4921